Pathway: Nucleotide metabolism - Streptococcus pneumoniae gamPNI0373 (virulent serotype 1)
KEGG pathway spng01232
Organism: Streptococcus pneumoniae gamPNI0373 (virulent serotype 1) (Prokaryotes > Bacteria > Bacilli > Streptococcus)
Projected from a reference pathway through KEGG orthologs, so not all of it need apply to this organism.
Class: Pathway map

Deoxyribonucleotide biosynthesis, ADP/GDP/CDP/UDP => dATP/dGTP/dCTP/dUTP (module M00053, complete in this genome)
1. ADP => dADP. dADP + Thioredoxin disulfide + H2O <=> Thioredoxin + ADP (R02017, EC 1.17.4.1). Catalysed by ribonucleoside-diphosphate reductase alpha chain: HMPREF1038_01189; ribonucleoside-diphosphate reductase beta chain: HMPREF1038_01190.
2. dADP <=> dATP. ATP + dADP <=> ADP + dATP (R01137, EC 2.7.4.6). Catalysed by nucleoside-diphosphate kinase: HMPREF1038_01940.
3. New starting compound: GDP => dGDP. dGDP + Thioredoxin disulfide + H2O <=> GDP + Thioredoxin (R02019, EC 1.17.4.1). Catalysed by ribonucleoside-diphosphate reductase alpha chain: HMPREF1038_01189; ribonucleoside-diphosphate reductase beta chain: HMPREF1038_01190.
4. dGDP <=> dGTP. ATP + dGDP <=> ADP + dGTP (R01857, EC 2.7.4.6). Catalysed by nucleoside-diphosphate kinase: HMPREF1038_01940.
5. New starting compound: CDP => dCDP. dCDP + Thioredoxin disulfide + H2O <=> Thioredoxin + CDP (R02024, EC 1.17.4.1). Catalysed by ribonucleoside-diphosphate reductase alpha chain: HMPREF1038_01189; ribonucleoside-diphosphate reductase beta chain: HMPREF1038_01190.
6. dCDP <=> dCTP. ATP + dCDP <=> ADP + dCTP (R02326, EC 2.7.4.6). Catalysed by nucleoside-diphosphate kinase: HMPREF1038_01940.
7. New starting compound: UDP <=> dUDP. dUDP + Thioredoxin disulfide + H2O <=> Thioredoxin + UDP (R02018, EC 1.17.4.1). Catalysed by ribonucleoside-diphosphate reductase alpha chain: HMPREF1038_01189; ribonucleoside-diphosphate reductase beta chain: HMPREF1038_01190.
8. dUDP <=> dUTP. ATP + dUDP <=> ADP + dUTP (R02331, EC 2.7.4.6). Catalysed by nucleoside-diphosphate kinase: HMPREF1038_01940.

Pyrimidine deoxyribonucleotide biosynthesis, UDP => dTTP (module M00938, complete in this genome)
1. UDP <=> dUDP. Reaction R02018 (HMPREF1038_01189, HMPREF1038_01190), as in step 7 of module M00053.
2. dUDP <=> dUTP. Reaction R02331 (HMPREF1038_01940), as in step 8 of module M00053.
3. dUTP => dUMP. dUTP + H2O <=> dUMP + Diphosphate (R02100, EC 3.6.1.23). Catalysed by dUTP diphosphatase: HMPREF1038_00086.
4. dUMP => dTMP. dUMP + 5,10-Methylenetetrahydrofolate <=> Dihydrofolate + dTMP (R02101, EC 2.1.1.45). Catalysed by thymidylate synthase: thyA (HMPREF1038_00696).
5. dTMP => dTDP. ATP + dTMP <=> ADP + dTDP (R02094, EC 2.7.4.9). Catalysed by dTMP kinase: HMPREF1038_00954.
6. dTDP <=> dTTP. ATP + dTDP <=> ADP + dTTP (R02093, EC 2.7.4.6). Catalysed by nucleoside-diphosphate kinase: HMPREF1038_01940.

Guanine ribonucleotide biosynthesis, IMP => GDP,GTP (module M00050, complete in this genome)
1. IMP => Xanthosine 5'-phosphate. IMP + NAD+ + H2O <=> Xanthosine 5'-phosphate + NADH + H+ (R01130, EC 1.1.1.205). Catalysed by IMP dehydrogenase: HMPREF1038_02236.
2. Xanthosine 5'-phosphate => GMP. ATP + Xanthosine 5'-phosphate + Ammonia <=> AMP + Diphosphate + GMP (R01230, EC 6.3.5.2). Catalysed by GMP synthase (glutamine-hydrolysing): HMPREF1038_01432. Alternatively: ATP + Xanthosine 5'-phosphate + L-Glutamine + H2O <=> AMP + Diphosphate + GMP + L-Glutamate (R01231, EC 6.3.5.2). Catalysed by GMP synthase (glutamine-hydrolysing): HMPREF1038_01432.
3. GMP <=> GDP. ATP + GMP <=> ADP + GDP (R00332, EC 2.7.4.8). Catalysed by guanylate kinase: gmk (HMPREF1038_01718).
4. GDP <=> GTP. ATP + GDP <=> ADP + GTP (R00330, EC 2.7.4.6). Catalysed by nucleoside-diphosphate kinase: HMPREF1038_01940.

Pyrimidine ribonucleotide biosynthesis, UMP => UDP/UTP,CDP/CTP (module M00052, complete in this genome)
1. UMP <=> UDP. ATP + UMP <=> ADP + UDP (R00158, EC 2.7.4.22). Catalysed by uridylate kinase: HMPREF1038_00964.
2. UDP <=> UTP. ATP + UDP <=> ADP + UTP (R00156, EC 2.7.4.6). Catalysed by nucleoside-diphosphate kinase: HMPREF1038_01940.
3. UTP => CTP. ATP + UTP + Ammonia <=> ADP + Orthophosphate + CTP (R00571, EC 6.3.4.2). Catalysed by CTP synthase: HMPREF1038_00529. Alternatively: ATP + UTP + L-Glutamine + H2O <=> ADP + Orthophosphate + CTP + L-Glutamate (R00573, EC 6.3.4.2). Catalysed by CTP synthase: HMPREF1038_00529.
4. CTP <=> CDP. ATP + CDP <=> ADP + CTP (R00570, EC 2.7.4.6). Catalysed by nucleoside-diphosphate kinase: HMPREF1038_01940.

Adenine ribonucleotide biosynthesis, IMP => ADP,ATP (module M00049, complete in this genome)
1. IMP => N6-(1,2-Dicarboxyethyl)-AMP. GTP + IMP + L-Aspartate <=> GDP + Orthophosphate + N6-(1,2-Dicarboxyethyl)-AMP (R01135, EC 6.3.4.4). Catalysed by adenylosuccinate synthase: HMPREF1038_00023.
2. N6-(1,2-Dicarboxyethyl)-AMP => AMP. N6-(1,2-Dicarboxyethyl)-AMP <=> Fumarate + AMP (R01083, EC 4.3.2.2). Catalysed by adenylosuccinate lyase: HMPREF1038_00121.
3. AMP <=> ADP. ATP + AMP <=> 2 ADP (R00127, EC 2.7.4.3). Catalysed by adenylate kinase: adk (HMPREF1038_00287).
4. ADP <=> ATP. ATP + NDP <=> ADP + Nucleoside triphosphate (R00331, EC 2.7.4.6). Catalysed by nucleoside-diphosphate kinase: HMPREF1038_01940.

Further reactions
* Inosine <=> Hypoxanthine. Inosine + Orthophosphate <=> Hypoxanthine + alpha-D-Ribose 1-phosphate (R01863, EC 2.4.2.1). Catalysed by purine-nucleoside phosphorylase: HMPREF1038_00841; purine-nucleoside phosphorylase: HMPREF1038_00845.
* Guanosine <=> Guanine. Guanosine + Orthophosphate <=> Guanine + alpha-D-Ribose 1-phosphate (R02147, EC 2.4.2.1). Catalysed by purine-nucleoside phosphorylase: HMPREF1038_00841; purine-nucleoside phosphorylase: HMPREF1038_00845.
* Adenine <=> AMP. AMP + Diphosphate <=> Adenine + 5-Phospho-alpha-D-ribose 1-diphosphate (R00190, EC 2.4.2.7). Catalysed by adenine phosphoribosyltransferase: HMPREF1038_01562.
* Hypoxanthine => IMP. IMP + Diphosphate <=> Hypoxanthine + 5-Phospho-alpha-D-ribose 1-diphosphate (R01132, EC 2.4.2.8). Catalysed by hypoxanthine phosphoribosyltransferase: HMPREF1038_00012.
* GMP => IMP. IMP + Ammonia + NADP+ <=> GMP + NADPH + H+ (R01134, EC 1.7.1.7). Catalysed by GMP reductase: guaC (HMPREF1038_01253).
* Deoxyguanosine <=> Guanine. Deoxyguanosine + Orthophosphate <=> Guanine + 2-Deoxy-D-ribose 1-phosphate (R01969, EC 2.4.2.1). Catalysed by purine-nucleoside phosphorylase: HMPREF1038_00841; purine-nucleoside phosphorylase: HMPREF1038_00845.
* Guanine => GMP. GMP + Diphosphate <=> Guanine + 5-Phospho-alpha-D-ribose 1-diphosphate (R01229, EC 2.4.2.22, 2.4.2.8). Catalysed by hypoxanthine phosphoribosyltransferase: HMPREF1038_00012; xanthine phosphoribosyltransferase: HMPREF1038_01815.
* dGMP <=> dGDP. ATP + dGMP <=> ADP + dGDP (R02090, EC 2.7.4.8). Catalysed by guanylate kinase: gmk.
* Uracil => UMP. UMP + Diphosphate <=> Uracil + 5-Phospho-alpha-D-ribose 1-diphosphate (R00966, EC 2.4.2.9). Catalysed by uracil phosphoribosyltransferase: HMPREF1038_00758; pyrimidine operon attenuation protein / uracil phosphoribosyltransferase: HMPREF1038_01281.
* UMP => Uridine. UMP + H2O <=> Uridine + Orthophosphate (R00963, EC 3.1.3.-). Catalysed by pyrimidine 5'-nucleotidase: HMPREF1038_01025.
* Uridine => UMP. ATP + Uridine <=> ADP + UMP (R00964, EC 2.7.1.48). Catalysed by uridine kinase: HMPREF1038_00264, HMPREF1038_01215.
* Uridine => UMP. GTP + Uridine <=> GDP + UMP (R00968, EC 2.7.1.48). Catalysed by uridine kinase: HMPREF1038_00264, HMPREF1038_01215.
* Uridine <=> Uracil. Uridine + Orthophosphate <=> Uracil + alpha-D-Ribose 1-phosphate (R01876, EC 2.4.2.2). Catalysed by pyrimidine-nucleoside phosphorylase: pdp (HMPREF1038_00852).
* CMP => Cytidine. CMP + H2O <=> Cytidine + Orthophosphate (R00511, EC 3.1.3.-). Catalysed by pyrimidine 5'-nucleotidase: HMPREF1038_01025.
* Cytidine => CMP. ATP + Cytidine <=> ADP + CMP (R00513, EC 2.7.1.48). Catalysed by uridine kinase: HMPREF1038_00264, HMPREF1038_01215.
* CMP <=> CDP. ATP + CMP <=> ADP + CDP (R00512, EC 2.7.4.25). Catalysed by CMP/dCMP kinase: cmk (HMPREF1038_01588).
* Cytidine => CMP. GTP + Cytidine <=> GDP + CMP (R00517, EC 2.7.1.48). Catalysed by uridine kinase: HMPREF1038_00264, HMPREF1038_01215.
* Cytidine => Uridine. Cytidine + H2O <=> Uridine + Ammonia (R01878, EC 3.5.4.5). Catalysed by cytidine deaminase: HMPREF1038_00854, HMPREF1038_01318.
* Cytidine <=> Cytosine. Cytidine + Orthophosphate <=> Cytosine + alpha-D-Ribose 1-phosphate (R02296, EC 2.4.2.2). Catalysed by pyrimidine-nucleoside phosphorylase: pdp.
* dCMP => dUMP. dCMP + H2O <=> dUMP + Ammonia (R01663, EC 3.5.4.12). Catalysed by dCMP deaminase: comEB (HMPREF1038_00757).
* dUMP => dUDP. ATP + dUMP <=> ADP + dUDP (R02098, EC 2.7.4.9). Catalysed by dTMP kinase: HMPREF1038_00954.
* dUMP => Deoxyuridine. dUMP + H2O <=> Deoxyuridine + Orthophosphate (R02102, EC 3.1.3.-). Catalysed by pyrimidine 5'-nucleotidase: HMPREF1038_01025.
* Deoxyuridine => dUMP. ATP + Deoxyuridine <=> ADP + dUMP (R02099, EC 2.7.1.21). Catalysed by thymidine kinase: HMPREF1038_01167.
* dCMP => Deoxycytidine. dCMP + H2O <=> Deoxycytidine + Orthophosphate (R01664, EC 3.1.3.-). Catalysed by pyrimidine 5'-nucleotidase: HMPREF1038_01025.
* dCMP <=> dCDP. ATP + dCMP <=> ADP + dCDP (R01665, EC 2.7.4.25). Catalysed by CMP/dCMP kinase: cmk.
* Deoxycytidine => Deoxyuridine. Deoxycytidine + H2O <=> Deoxyuridine + Ammonia (R02485, EC 3.5.4.5). Catalysed by cytidine deaminase: HMPREF1038_00854, HMPREF1038_01318.
* dTMP => Thymidine. dTMP + H2O <=> Thymidine + Orthophosphate (R01569, EC 3.1.3.-). Catalysed by pyrimidine 5'-nucleotidase: HMPREF1038_01025.
* Thymidine => dTMP. ATP + Thymidine <=> ADP + dTMP (R01567, EC 2.7.1.21). Catalysed by thymidine kinase: HMPREF1038_01167.
* Thymidine <=> Thymine. Thymidine + Orthophosphate <=> Thymine + 2-Deoxy-D-ribose 1-phosphate (R01570, EC 2.4.2.2). Catalysed by pyrimidine-nucleoside phosphorylase: pdp.
* Adenosine <=> Adenine. Adenosine + Orthophosphate <=> Adenine + alpha-D-Ribose 1-phosphate (R01561, EC 2.4.2.1). Catalysed by purine-nucleoside phosphorylase: HMPREF1038_00841; purine-nucleoside phosphorylase: HMPREF1038_00845.
* Xanthine => Xanthosine 5'-phosphate. Xanthosine 5'-phosphate + Diphosphate <=> Xanthine + 5-Phospho-alpha-D-ribose 1-diphosphate (R02142, EC 2.4.2.22, 2.4.2.8). Catalysed by hypoxanthine phosphoribosyltransferase: HMPREF1038_00012; xanthine phosphoribosyltransferase: HMPREF1038_01815.
* Xanthosine <=> Xanthine. Xanthosine + Orthophosphate <=> Xanthine + alpha-D-Ribose 1-phosphate (R02297, EC 2.4.2.1). Catalysed by purine-nucleoside phosphorylase: HMPREF1038_00841; purine-nucleoside phosphorylase: HMPREF1038_00845.
* ATP => dATP. ATP + Formate <=> dATP + CO2 + H2O (R11634, EC 1.1.98.6). Catalysed by ribonucleoside-triphosphate reductase (formate): nrdD (HMPREF1038_00260).
* GTP => dGTP. GTP + Formate <=> dGTP + CO2 + H2O (R11633, EC 1.1.98.6). Catalysed by ribonucleoside-triphosphate reductase (formate): nrdD.
* UTP => dUTP. UTP + Formate <=> dUTP + CO2 + H2O (R11635, EC 1.1.98.6). Catalysed by ribonucleoside-triphosphate reductase (formate): nrdD.
* CTP => dCTP. CTP + Formate <=> dCTP + CO2 + H2O (R11636, EC 1.1.98.6). Catalysed by ribonucleoside-triphosphate reductase (formate): nrdD.
* XTP => Xanthosine 5'-phosphate. XTP + H2O <=> Xanthosine 5'-phosphate + Diphosphate (R02720, EC 3.6.1.66). Catalysed by XTP/dITP diphosphohydrolase: HMPREF1038_01847.
* dIDP <=> dITP. ATP + dIDP <=> ADP + dITP (R03530, EC 2.7.4.6). Catalysed by nucleoside-diphosphate kinase: HMPREF1038_01940.
* dITP => 2'-Deoxyinosine 5'-phosphate. dITP + H2O <=> 2'-Deoxyinosine 5'-phosphate + Diphosphate (R03531, EC 3.6.1.66). Catalysed by XTP/dITP diphosphohydrolase: HMPREF1038_01847.
* Deoxyinosine <=> Hypoxanthine. Deoxyinosine + Orthophosphate <=> Hypoxanthine + 2-Deoxy-D-ribose 1-phosphate (R02748, EC 2.4.2.1). Catalysed by purine-nucleoside phosphorylase: HMPREF1038_00841; purine-nucleoside phosphorylase: HMPREF1038_00845.
* IDP <=> ITP. ATP + IDP <=> ADP + ITP (R00722, EC 2.7.4.6). Catalysed by nucleoside-diphosphate kinase: HMPREF1038_01940.
* dAMP <=> dADP. ATP + dAMP <=> ADP + dADP (R01547, EC 2.7.4.3). Catalysed by adenylate kinase: adk.
* Deoxyadenosine <=> Adenine. Deoxyadenosine + Orthophosphate <=> Adenine + 2-Deoxy-D-ribose 1-phosphate (R02557, EC 2.4.2.1). Catalysed by purine-nucleoside phosphorylase: HMPREF1038_00841; purine-nucleoside phosphorylase: HMPREF1038_00845.

Modules complete in this genome
* Adenine ribonucleotide biosynthesis, IMP => ADP,ATP (M00049)
* Guanine ribonucleotide biosynthesis, IMP => GDP,GTP (M00050)
* Pyrimidine ribonucleotide biosynthesis, UMP => UDP/UTP,CDP/CTP (M00052)
* Deoxyribonucleotide biosynthesis, ADP/GDP/CDP/UDP => dATP/dGTP/dCTP/dUTP (M00053)
* Pyrimidine deoxyribonucleotide biosynthesis, UDP => dTTP (M00938)
